STM_v1_0 (opencobra/m_model_collection): tRNA charging
Organism: Salmonella enterica subsp. enterica serovar Typhimurium str. LT2
22 reactions and 23 genes.
The model file names no subsystems; reactions are grouped by the subsystem or pathway that their identifiers have in BiGG, VMH, KEGG or MetaCyc, so a group may be only a fragment of its pathway.

1. Alanyl tRNA synthetase, EC 6.1.1.7
   tRNA-Ala + ATP + L-Alanine -> Diphosphate + L-Alanyl-tRNA-Ala + AMP  (cytosol)
   Genes: alaS [STM2827]

2. Arginyl tRNA synthetase, EC 6.1.1.19
   L-Arginine + ATP + tRNA-Arg -> Diphosphate + L-Arginyl-tRNA-Arg + AMP  (cytosol)
   Genes: argS [STM1909]

3. Asparaginyl tRNA synthetase, EC 6.1.1.22
   L-Asparagine + tRNA-Asn + ATP -> Diphosphate + L-Asparaginyl-tRNA-Asn + H + AMP  (cytosol)
   Genes: asnS [STM1000]

4. Aspartyl tRNA synthetase, EC 6.1.1.12, 6.1.1.23
   tRNA-Asp + ATP + L-Aspartate -> Diphosphate + L-Aspartyl-tRNA-Asp + AMP  (cytosol)
   Genes: aspS [STM1901]

5. Cysteinyl tRNA synthetase, EC 6.1.1.15, 6.1.1.16
   tRNA-Cys + ATP + L-Cysteine -> Diphosphate + L-Cysteinyl-tRNA-Cys + AMP  (cytosol)
   Genes: cysS [STM0537]

6. Glutaminyl tRNA synthetase, EC 6.1.1.18
   L-Glutamine + tRNA-Gln + ATP -> Diphosphate + L-Glutaminyl-tRNA-Gln + AMP  (cytosol)
   Genes: glnS [STM0686]

7. Glycyl tRNA synthetase, EC 6.1.1.14
   tRNA-Gly + ATP + Glycine -> Diphosphate + Glycyl-tRNA-Gly + AMP  (cytosol)
   Genes: glyS [STM3655] and glyQ [STM3656]

8. Histidyl tRNA synthetase, EC 6.1.1.21
   ATP + L-Histidine + tRNA-His -> Diphosphate + L-Histidyl-tRNA-His + AMP  (cytosol)
   Genes: hisS [STM2522]

9. Isoleucyl tRNA synthetase, EC 6.1.1.5
   ATP + tRNA-Ile + L-Isoleucine -> Diphosphate + L-Isoleucyl-tRNA-Ile + AMP  (cytosol)
   Genes: ileS [STM0046]

10. Leucyl tRNA synthetase, EC 6.1.1.4
   L-Leucine + ATP + tRNA-Leu -> Diphosphate + L-Leucyl-tRNA-Leu + AMP  (cytosol)
   Genes: leuS [STM0648]

11. Lysyl tRNA synthetase, EC 6.1.1.6
   tRNA-Lys + ATP + L-Lysine -> Diphosphate + L-Lysine-tRNA-Lys + AMP  (cytosol)
   Genes: lysS [STM3040]

12. Methionyl tRNA synthetase, EC 6.1.1.10
   tRNA-Met + ATP + L-Methionine -> Diphosphate + L-Methionyl-tRNA-Met + AMP  (cytosol)
   Genes: metG [STM2155]

13. Methionyl tRNA formyltransferase, EC 2.1.2.9
   L-Methionyl-tRNA-Met + 10-Formyltetrahydrofolate -> H + N-Formylmethionyl-tRNA + 5-6-7-8-Tetrahydrofolate  (cytosol)
   Genes: fmt [STM3407]

14. Phenylalanyl tRNA synthetase, EC 6.1.1.20
   tRNA-Phe + ATP + L-Phenylalanine -> Diphosphate + L-Phenylalanyl-tRNA-Phe + AMP  (cytosol)
   Genes: pheT [STM1338] and pheS [STM1337]

15. Prolyl tRNA synthetase, EC 6.1.1.15
   tRNA-Pro + ATP + L-Proline -> Diphosphate + L-Prolyl-tRNA-Pro + AMP  (cytosol)
   Genes: proS [STM0242]

16. Seryl tRNA synthetase, EC 6.1.1.11
   L-Serine + ATP + tRNA-Ser -> Diphosphate + L-Seryl-tRNA-Ser + AMP  (cytosol)
   Genes: serS [STM0963]

17. Seryl tRNA synthetase selenocystein, EC 6.1.1.11
   L-Serine + tRNA-SeCys + ATP -> Diphosphate + L-Seryl-tRNA-Sec + AMP  (cytosol)
   Genes: serS [STM0963]

18. selenocysteine synthase, EC 2.9.1.1
   Selenophosphate + L-Seryl-tRNA-Sec -> Phosphate + H + L-Selenocysteinyl-tRNA-Sec  (cytosol)
   Genes: selA [STM3683]

19. Threonyl tRNA synthetase, EC 6.1.1.3
   L-Threonine + ATP + tRNA-Thr -> Diphosphate + L-Threonyl-tRNA-Thr + AMP  (cytosol)
   Genes: thrS [STM1333]

20. Tryptophanyl tRNA synthetase, EC 6.1.1.2
   tRNA-Trp + ATP + L-Tryptophan -> Diphosphate + L-Tryptophanyl-tRNA-Trp + AMP  (cytosol)
   Genes: trpS [STM3481]

21. tyrosyl tRNA synthetase, EC 6.1.1.1
   L-Tyrosine + tRNA-Tyr + ATP -> Diphosphate + L-Tyrosyl-tRNA-Tyr + AMP  (cytosol)
   Genes: tyrS [STM1449]

22. Valyl tRNA synthetase, EC 6.1.1.9
   L-Valine + ATP + tRNA-Val -> Diphosphate + L-Valyl-tRNA-Val + AMP  (cytosol)
   Genes: valS [STM4475]

Genes: alaS, argS, asnS, aspS, cysS, fmt, glnS, glyS, glyQ, hisS, ileS, leuS, lysS, metG, pheT, pheS, proS, selA, serS, thrS, trpS, tyrS, valS